Metabolic pathways - Kosakonia cowanii (part 5 of 9)
KEGG pathway kco01100
Organism: Kosakonia cowanii (Prokaryotes > Bacteria > Enterobacteria > Kosakonia)
Derived from the reference map by orthology, which does not show that the pathway is active here.

dTDP-D-Fuc4NAc biosynthesis, Glc-1P => dTDP-D-Fuc4NAc (module M01025, complete in this genome):
Step 4: dTDP-4-amino-4,6-dideoxy-D-galactose <=> dTDP-4-acetamido-4,6-dideoxy-alpha-D-galactose. Acetyl-CoA + dTDP-4-amino-4,6-dideoxy-D-galactose <=> CoA + dTDP-4-acetamido-4,6-dideoxy-alpha-D-galactose (R10142, EC 2.3.1.210). Catalysed by dTDP-4-amino-4,6-dideoxy-D-galactose acyltransferase: BWI95_22870.

Zeaxanthin biosynthesis, lycopene => beta-carotene => zeaxanthin (module M01045, complete in this genome):
Step 1: Lycopene <=> gamma-Carotene (R05341, EC 5.5.1.19). Catalysed by lycopene beta-cyclase: BWI95_14425.
Step 2: gamma-Carotene <=> beta-Carotene (R03824, EC 5.5.1.19). Catalysed by lycopene beta-cyclase: BWI95_14425.
Step 3: beta-Carotene => beta-Cryptoxanthin. beta-Carotene + 2 Reduced ferredoxin + H+ + Oxygen <=> beta-Cryptoxanthin + 2 Oxidized ferredoxin + H2O (R07558, EC 1.14.15.24). Catalysed by beta-carotene 3-hydroxylase: BWI95_14440.
Step 4: beta-Cryptoxanthin => Zeaxanthin. beta-Cryptoxanthin + 2 Reduced ferredoxin + H+ + Oxygen <=> Zeaxanthin + 2 Oxidized ferredoxin + H2O (R07559, EC 1.14.15.24). Catalysed by beta-carotene 3-hydroxylase: BWI95_14440.

Serine biosynthesis, glycerate-3P => serine (module M00020, complete in this genome):
Step 1: 3-Phospho-D-glycerate <=> 3-Phosphonooxypyruvate. 3-Phospho-D-glycerate + NAD+ <=> 3-Phosphonooxypyruvate + NADH + H+ (R01513, EC 1.1.1.95). Catalysed by D-3-phosphoglycerate dehydrogenase / 2-oxoglutarate reductase: BWI95_06180.
Step 2: 3-Phosphonooxypyruvate <=> O-Phospho-L-serine. O-Phospho-L-serine + 2-Oxoglutarate <=> 3-Phosphonooxypyruvate + L-Glutamate (R04173, EC 2.6.1.52). Catalysed by phosphoserine aminotransferase: BWI95_13410.
Step 3: O-Phospho-L-serine <=> L-Serine. O-Phospho-L-serine + H2O <=> L-Serine + Orthophosphate (R00582, EC 3.1.3.3). Catalysed by phosphoserine phosphatase: BWI95_02285.

Phenylalanine biosynthesis, chorismate => phenylpyruvate => phenylalanine (module M00024, complete in this genome):
Step 1: Chorismate <=> Prephenate (R01715, EC 5.4.99.5). Catalysed by chorismate mutase: BWI95_03950; chorismate mutase / prephenate dehydratase: BWI95_04310; chorismate mutase / prephenate dehydrogenase: tyrA (BWI95_04320).
Step 2: Prephenate <=> Phenylpyruvate. Prephenate <=> Phenylpyruvate + H2O + CO2 (R01373, EC 4.2.1.51). Catalysed by chorismate mutase / prephenate dehydratase: BWI95_04310.
Step 3: Phenylpyruvate <=> L-Phenylalanine. L-Phenylalanine + 2-Oxoglutarate <=> Phenylpyruvate + L-Glutamate (R00694, EC 2.6.1.1, 2.6.1.57, 2.6.1.9). Catalysed by aspartate aminotransferase: BWI95_13515; histidinol-phosphate aminotransferase: BWI95_19970; aromatic-amino-acid transaminase: BWI95_03980.

Tyrosine biosynthesis, chorismate => HPP => tyrosine (module M00025, complete in this genome):
Step 1: Chorismate <=> Prephenate. Reaction R01715 (BWI95_03950, BWI95_04310, tyrA), as in step 1 of module M00024.
Step 2: Prephenate <=> 3-(4-Hydroxyphenyl)pyruvate. Prephenate + NAD+ <=> 3-(4-Hydroxyphenyl)pyruvate + CO2 + NADH + H+ (R01728, EC 1.3.1.12). Catalysed by chorismate mutase / prephenate dehydrogenase: tyrA.
Step 3: 3-(4-Hydroxyphenyl)pyruvate <=> L-Tyrosine. L-Tyrosine + 2-Oxoglutarate <=> 3-(4-Hydroxyphenyl)pyruvate + L-Glutamate (R00734, EC 2.6.1.1, 2.6.1.57, 2.6.1.9). Catalysed by aspartate aminotransferase: BWI95_13515; histidinol-phosphate aminotransferase: BWI95_19970; aromatic-amino-acid transaminase: BWI95_03980.

C10-C20 isoprenoid biosynthesis, bacteria (module M00364, complete in this genome):
Step 1: Dimethylallyl diphosphate + Isopentenyl diphosphate <=> Geranyl diphosphate. Dimethylallyl diphosphate + Isopentenyl diphosphate <=> Diphosphate + Geranyl diphosphate (R01658, EC 2.5.1.1). Catalysed by farnesyl diphosphate synthase: BWI95_11020; geranylgeranyl diphosphate synthase, type II: BWI95_14410.
Step 2: Geranyl diphosphate + Isopentenyl diphosphate <=> trans,trans-Farnesyl diphosphate. Geranyl diphosphate + Isopentenyl diphosphate <=> Diphosphate + trans,trans-Farnesyl diphosphate (R02003, EC 2.5.1.10). Catalysed by farnesyl diphosphate synthase: BWI95_11020; geranylgeranyl diphosphate synthase, type II: BWI95_14410.
Step 3: trans,trans-Farnesyl diphosphate + Isopentenyl diphosphate <=> Geranylgeranyl diphosphate. trans,trans-Farnesyl diphosphate + Isopentenyl diphosphate <=> Diphosphate + Geranylgeranyl diphosphate (R02061, EC 2.5.1.29). Catalysed by geranylgeranyl diphosphate synthase, type II: BWI95_14410.

Proline biosynthesis, glutamate => proline (module M00015, complete in this genome):
Step 1: L-Glutamate <=> L-Glutamyl 5-phosphate. ATP + L-Glutamate <=> ADP + L-Glutamyl 5-phosphate (R00239, EC 2.7.2.11). Catalysed by glutamate 5-kinase: BWI95_10390.
Step 2: L-Glutamyl 5-phosphate <=> L-Glutamate 5-semialdehyde. L-Glutamate 5-semialdehyde + Orthophosphate + NADP+ <=> L-Glutamyl 5-phosphate + NADPH + H+ (R03313, EC 1.2.1.41). Catalysed by glutamate-5-semialdehyde dehydrogenase: BWI95_10395.
Step 3: L-Glutamate 5-semialdehyde <=> (S)-1-Pyrroline-5-carboxylate. L-Glutamate 5-semialdehyde <=> (S)-1-Pyrroline-5-carboxylate + H2O (R03314). Non-enzymatic.
Step 4: (S)-1-Pyrroline-5-carboxylate <=> L-Proline. L-Proline + NADP+ <=> (S)-1-Pyrroline-5-carboxylate + NADPH + H+ (R01251, EC 1.5.1.2). Catalysed by pyrroline-5-carboxylate reductase: BWI95_10740.

UDP-Glc biosynthesis, Glc => UDP-Glc (module M00549, complete in this genome):
Step 1: alpha-D-Glucose <=> alpha-D-Glucose 6-phosphate. Reaction R01786 (BWI95_21685), as in step 1 of module M00001.
Step 2: alpha-D-Glucose 6-phosphate <=> D-Glucose 1-phosphate. D-Glucose 1-phosphate <=> alpha-D-Glucose 6-phosphate (R00959, EC 5.4.2.2). Catalysed by phosphoglucomutase: BWI95_12295.
Step 3: D-Glucose 1-phosphate <=> UDP-glucose. UTP + D-Glucose 1-phosphate <=> Diphosphate + UDP-glucose (R00289, EC 2.7.7.9). Catalysed by UTP--glucose-1-phosphate uridylyltransferase: BWI95_20080.

Betaine biosynthesis, choline => betaine (module M00555, complete in this genome):
Step 1: Choline <=> Betaine aldehyde. Choline + Acceptor <=> Betaine aldehyde + Reduced acceptor (R01025, EC 1.1.99.1). Catalysed by choline dehydrogenase: BWI95_02770.
Step 2: Betaine aldehyde <=> Betaine. Betaine aldehyde + NAD+ + H2O <=> Betaine + NADH + 2 H+ (R02565, EC 1.2.1.8). Catalysed by betaine-aldehyde dehydrogenase: BWI95_02775. Alternatively: Betaine aldehyde + NADP+ + H2O <=> Betaine + NADPH + 2 H+ (R02566, EC 1.2.1.8). Catalysed by betaine-aldehyde dehydrogenase: BWI95_02775.

Dissimilatory nitrate reduction, nitrate => ammonia (module M00530, complete in this genome):
Step 1: Nitrate <=> Nitrite. Nitrite + Acceptor + H2O <=> Nitrate + Reduced acceptor (R00798, EC 1.7.99.-). Catalysed by nitrate reductase / nitrite oxidoreductase, alpha subunit: BWI95_17640; nitrate reductase / nitrite oxidoreductase, beta subunit: BWI95_17635; assimilatory nitrate reductase catalytic subunit: BWI95_16435; nitrate reductase gamma subunit: BWI95_17625. Alternatively: Nitrate + Hydroquinone <=> Nitrite + Quinone + H2O (R09497, EC 1.7.5.1). Catalysed by nitrate reductase / nitrite oxidoreductase, alpha subunit: BWI95_17640; nitrate reductase / nitrite oxidoreductase, beta subunit: BWI95_17635; nitrate reductase gamma subunit: BWI95_17625.
Step 2: Nitrite <=> Ammonia. Ammonia + 3 NAD+ + 2 H2O <=> Nitrite + 3 NADH + 3 H+ (R00787, EC 1.7.1.15). Catalysed by nitrite reductase (NADH) large subunit: BWI95_09600; nitrite reductase (NADH) small subunit: BWI95_09595.

Phosphatidylethanolamine (PE) biosynthesis, PA => PS => PE (module M00093, complete in this genome):
Step 1: Phosphatidate <=> CDP-diacylglycerol. CTP + Phosphatidate <=> Diphosphate + CDP-diacylglycerol (R01799, EC 2.7.7.41). Catalysed by phosphatidate cytidylyltransferase: BWI95_01460.
Step 2: CDP-diacylglycerol <=> Phosphatidylserine. CDP-diacylglycerol + L-Serine <=> CMP + Phosphatidylserine (R01800, EC 2.7.8.8). Catalysed by CDP-diacylglycerol---serine O-phosphatidyltransferase: pssA (BWI95_00605); CDP-diacylglycerol---serine O-phosphatidyltransferase: BWI95_06490.
Step 3: Phosphatidylserine <=> Phosphatidylethanolamine. Phosphatidylserine <=> Phosphatidylethanolamine + CO2 (R02055, EC 4.1.1.65). Catalysed by phosphatidylserine decarboxylase: BWI95_03430.

Arginine biosynthesis, ornithine => arginine (module M00844, complete in this genome):
Step 1: Carbamoyl phosphate + L-Ornithine <=> L-Citrulline. Carbamoyl phosphate + L-Ornithine <=> Orthophosphate + L-Citrulline (R01398, EC 2.1.3.3). Catalysed by ornithine carbamoyltransferase: BWI95_02970.
Step 2: L-Citrulline + L-Aspartate <=> N-(L-Arginino)succinate. ATP + L-Citrulline + L-Aspartate <=> AMP + Diphosphate + N-(L-Arginino)succinate (R01954, EC 6.3.4.5). Catalysed by argininosuccinate synthase: BWI95_07265.
Step 3: N-(L-Arginino)succinate <=> L-Arginine + Fumarate. N-(L-Arginino)succinate <=> Fumarate + L-Arginine (R01086, EC 4.3.2.1). Catalysed by argininosuccinate lyase: BWI95_00900.

GDP-Man biosynthesis, Fru-6P => GDP-Man (module M01000, complete in this genome):
Step 1: D-Fructose 6-phosphate <=> D-Mannose 6-phosphate. D-Mannose 6-phosphate <=> D-Fructose 6-phosphate (R00772, EC 5.3.1.8). Catalysed by mannose-6-phosphate isomerase: BWI95_15615, BWI95_19865.
Step 2: D-Mannose 6-phosphate <=> D-Mannose 1-phosphate (R01818, EC 5.4.2.8). Catalysed by phosphomannomutase: BWI95_20115.
Step 3: D-Mannose 1-phosphate <=> GDP-mannose. GTP + D-Mannose 1-phosphate <=> Diphosphate + GDP-mannose (R00885, EC 2.7.7.13). Catalysed by mannose-1-phosphate guanylyltransferase: BWI95_20120.

Cysteine biosynthesis, homocysteine + serine => cysteine (module M00338, complete in this genome):
Step 1: L-Serine + L-Homocysteine <=> L-Cystathionine. L-Serine + L-Homocysteine <=> L-Cystathionine + H2O (R01290, EC 4.2.1.22). Catalysed by cystathionine beta-synthase: BWI95_05835.
Step 2: L-Cystathionine <=> L-Cysteine. L-Cystathionine + H2O <=> L-Cysteine + Ammonia + 2-Oxobutanoate (R01001, EC 4.4.1.1). Catalysed by cystathionine gamma-lyase: BWI95_05840.

Glutathione biosynthesis, glutamate => glutathione (module M00118, complete in this genome):
Step 1: L-Glutamate <=> gamma-L-Glutamyl-L-cysteine. ATP + L-Glutamate + L-Cysteine <=> ADP + Orthophosphate + gamma-L-Glutamyl-L-cysteine (R00894, EC 6.3.2.2). Catalysed by glutamate---cysteine ligase: BWI95_05080; glutamate---cysteine ligase / carboxylate-amine ligase: BWI95_21785.
Step 2: gamma-L-Glutamyl-L-cysteine <=> Glutathione. ATP + gamma-L-Glutamyl-L-cysteine + Glycine <=> ADP + Orthophosphate + Glutathione (R00497, EC 6.3.2.3). Catalysed by glutathione synthase: BWI95_06290.

Phosphate acetyltransferase-acetate kinase pathway, acetyl-CoA => acetate (module M00579, complete in this genome):
Step 1: Acetyl-CoA <=> Acetyl phosphate. Acetyl-CoA + Orthophosphate <=> CoA + Acetyl phosphate (R00230, EC 2.3.1.8). Catalysed by phosphate acetyltransferase: BWI95_21080.
Step 2: Acetyl phosphate <=> Acetate. ATP + Acetate <=> ADP + Acetyl phosphate (R00315, EC 2.7.2.1). Catalysed by acetate kinase: BWI95_21075.

Glycogen degradation, glycogen => glucose-6P (module M00855, complete in this genome):
Step 1: Starch <=> D-Glucose 1-phosphate. Starch + Orthophosphate <=> Amylose + D-Glucose 1-phosphate (R02111, EC 2.4.1.1). Catalysed by glycogen phosphorylase: BWI95_03765, BWI95_09425; 4-alpha-glucanotransferase: BWI95_09430; glycogen debranching enzyme: BWI95_03780.
Step 2: D-Glucose 1-phosphate <=> D-Glucose 6-phosphate (R08639, EC 5.4.2.2). Catalysed by phosphoglucomutase: BWI95_12295.

Proline degradation, proline => glutamate (module M00970, complete in this genome):
Step 1: L-Proline <=> (S)-1-Pyrroline-5-carboxylate. L-Proline + Quinone <=> (S)-1-Pyrroline-5-carboxylate + Hydroquinone (R01253, EC 1.5.5.2). Catalysed by RHH-type transcriptional regulator, proline utilization regulon repressor / proline dehydrogenase / delta 1-pyrroline-5-carboxylate dehydrogenase: putA (BWI95_13910).
Step 2: (S)-1-Pyrroline-5-carboxylate <=> L-Glutamate 5-semialdehyde. L-Glutamate 5-semialdehyde <=> (S)-1-Pyrroline-5-carboxylate + H2O (R03314). Non-enzymatic.
Step 3: L-Glutamate 5-semialdehyde <=> L-Glutamate. L-Glutamate 5-semialdehyde + NADP+ + H2O <=> L-Glutamate + NADPH + H+ (R13148, EC 1.2.1.88). Catalysed by RHH-type transcriptional regulator, proline utilization regulon repressor / proline dehydrogenase / delta 1-pyrroline-5-carboxylate dehydrogenase: putA.

GDP-L-Fuc biosynthesis, GDP-Man => GDP-L-Fuc (module M01016, complete in this genome):
Step 1: GDP-mannose <=> GDP-4-dehydro-6-deoxy-D-mannose. GDP-mannose <=> GDP-4-dehydro-6-deoxy-D-mannose + H2O (R00888, EC 4.2.1.47). Catalysed by GDPmannose 4,6-dehydratase: BWI95_20140.
Step 2: GDP-4-dehydro-6-deoxy-D-mannose <=> GDP-L-fucose. GDP-L-fucose + NADP+ <=> GDP-4-dehydro-6-deoxy-D-mannose + NADPH + H+ (R05692, EC 1.1.1.271). Catalysed by GDP-L-fucose synthase: BWI95_20135.

UDP-ManNAcA biosynthesis, UDP-GlcNAc => UDP-ManNAcA (module M01014, complete in this genome):
Step 1: UDP-N-acetyl-alpha-D-glucosamine <=> UDP-N-acetyl-D-mannosamine (R00420, EC 5.1.3.14). Catalysed by UDP-N-acetylglucosamine 2-epimerase (non-hydrolysing): BWI95_22880.
Step 2: UDP-N-acetyl-D-mannosamine <=> UDP-N-acetyl-D-mannosaminouronate. UDP-N-acetyl-D-mannosamine + 2 NAD+ + H2O <=> UDP-N-acetyl-D-mannosaminouronate + 2 NADH + 2 H+ (R03317, EC 1.1.1.336). Catalysed by UDP-N-acetyl-D-mannosaminuronic acid dehydrogenase: BWI95_22875.

Reductive citrate cycle (Arnon-Buchanan cycle) (module M00173, partly present):
Step 1: Acetyl-CoA <=> Pyruvate. Reaction R01196 (BWI95_16895), as in the alternative to steps 1-3 of module M00307. Alternatively: Reaction R10866 (BWI95_16895), as in the alternative to steps 1-3 of module M00307.
Step 2: Pyruvate <=> Phosphoenolpyruvate. ATP + Pyruvate + H2O <=> AMP + Phosphoenolpyruvate + Orthophosphate (R00199, EC 2.7.9.2). Catalysed by pyruvate, water dikinase: BWI95_15245.
Step 3: Phosphoenolpyruvate <=> Oxaloacetate. Orthophosphate + Oxaloacetate <=> H2O + Phosphoenolpyruvate + CO2 (R00345, EC 4.1.1.31). Catalysed by phosphoenolpyruvate carboxylase: BWI95_00920.
Step 4: Oxaloacetate <=> (S)-Malate. Reaction R00342 (BWI95_07520), as in step 10 of module M00009.
Step 5: (S)-Malate <=> Fumarate. Reaction R01082 (BWI95_15155, BWI95_15620, BWI95_18215, BWI95_15625), as in step 9 of module M00009.
Step 6: Fumarate <=> Succinate. Reaction R02164 (BWI95_12390, sdhB, sdhC, BWI95_12385, BWI95_03445, BWI95_03450, BWI95_03455, BWI95_03460), as in step 8 of module M00009. Alternatively: Succinate + NAD+ <=> Fumarate + NADH + H+ (R00402, EC 1.3.1.6). Catalysed by fumarate reductase (NADH): BWI95_18205.
Step 7: Succinate <=> Succinyl-CoA. Reaction R00405 (BWI95_12415, BWI95_12410), as in step 7 of module M00009.
Step 8: Succinyl-CoA <=> 2-Oxoglutarate. Reaction R01197. No gene is listed for this step.
Step 9: 2-Oxoglutarate <=> Isocitrate. Reaction R00267 (BWI95_14520), as in step 3 of module M00009.
Step 10: Isocitrate <=> cis-Aconitate. Reaction R01900 (BWI95_01700), as in step 2 of module M00009.
Step 11: cis-Aconitate <=> Citrate. Reaction R01325 (BWI95_01700), as in step 2 of module M00009.
Step 12: Citrate <=> (3S)-Citryl-CoA. Reaction R01322. No gene is listed for this step.
Step 13: (3S)-Citryl-CoA <=> Oxaloacetate + Acetyl-CoA. Reaction R00354. No gene is listed for this step.

Reductive pentose phosphate cycle (Calvin cycle) (module M00165, partly present):
Step 1: CO2 + D-Ribulose 1,5-bisphosphate <=> 3-Phospho-D-glycerate. Reaction R00024. No gene is listed for this step.
Step 2: 3-Phospho-D-glycerate <=> 3-Phospho-D-glyceroyl phosphate. Reaction R01512 (BWI95_06220), as in step 7 of module M00001.
Step 3: 3-Phospho-D-glyceroyl phosphate <=> D-Glyceraldehyde 3-phosphate. Reaction R01061 (BWI95_14970, BWI95_18150), as in step 6 of module M00001.
Step 4: D-Glyceraldehyde 3-phosphate <=> Glycerone phosphate. Reaction R01015 (BWI95_01035), as in step 5 of module M00001.
Step 5: D-Glyceraldehyde 3-phosphate + Glycerone phosphate <=> D-Fructose 1,6-bisphosphate. Reaction R01068 (BWI95_03755, BWI95_06215, BWI95_20310), as in step 4 of module M00001.
Step 6: D-Fructose 1,6-bisphosphate <=> D-Fructose 6-phosphate. Reaction R00762 (BWI95_01015, BWI95_03100), as in step 8 of module M00003.
Step 7: D-Fructose 6-phosphate + D-Glyceraldehyde 3-phosphate <=> D-Erythrose 4-phosphate + D-Xylulose 5-phosphate. Reaction R01067 (BWI95_06235, BWI95_19455, BWI95_19460, BWI95_21950), as in step 1 of module M00007.
Step 8: D-Erythrose 4-phosphate + Glycerone phosphate <=> Sedoheptulose 1,7-bisphosphate. Sedoheptulose 1,7-bisphosphate <=> Glycerone phosphate + D-Erythrose 4-phosphate (R01829, EC 4.1.2.13). Catalysed by fructose-bisphosphate aldolase, class II: BWI95_03755, BWI95_06215; fructose-bisphosphate aldolase, class I: BWI95_20310.
Step 9: From the product of step 7: D-Erythrose 4-phosphate + D-Fructose 6-phosphate <=> Sedoheptulose 7-phosphate + D-Glyceraldehyde 3-phosphate. Reaction R08575 (BWI95_02175, BWI95_21945), as in step 2 of module M00007.
Step 10: From the product of step 8: Sedoheptulose 1,7-bisphosphate <=> Sedoheptulose 7-phosphate. Reaction R01845. No gene is listed for this step.
Step 11: Sedoheptulose 7-phosphate + D-Glyceraldehyde 3-phosphate <=> D-Ribose 5-phosphate + D-Xylulose 5-phosphate. Reaction R01641 (BWI95_06235, BWI95_19455, BWI95_19460, BWI95_21950), as in step 3 of module M00007.
Step 12: D-Ribose 5-phosphate <=> D-Ribulose 5-phosphate. Reaction R01056 (BWI95_06190), as in step 5 of module M00007.
Step 13: From the product of step 11: D-Xylulose 5-phosphate <=> D-Ribulose 5-phosphate. Reaction R01529 (BWI95_09575), as in step 4 of module M00007.
Step 14: D-Ribulose 5-phosphate <=> D-Ribulose 1,5-bisphosphate. ATP + D-Ribulose 5-phosphate <=> ADP + D-Ribulose 1,5-bisphosphate (R01523, EC 2.7.1.19). Catalysed by phosphoribulokinase: BWI95_09665.

Pentose phosphate pathway (Pentose phosphate cycle) (module M00004, partly present):
Step 1: beta-D-Glucose 6-phosphate <=> D-Glucono-1,5-lactone 6-phosphate. Reaction R02736 or R10907. No gene is listed for this step.
Step 2: D-Glucono-1,5-lactone 6-phosphate <=> 6-Phospho-D-gluconate. D-Glucono-1,5-lactone 6-phosphate + H2O <=> 6-Phospho-D-gluconate (R02035, EC 3.1.1.31). Catalysed by 6-phosphogluconolactonase: BWI95_12600.
Step 3: 6-Phospho-D-gluconate <=> D-Ribulose 5-phosphate. 6-Phospho-D-gluconate + NADP+ <=> D-Ribulose 5-phosphate + CO2 + NADPH + H+ (R01528, EC 1.1.1.44). Catalysed by 6-phosphogluconate dehydrogenase: BWI95_20010. Alternatively: 6-Phospho-D-gluconate + NAD+ <=> D-Ribulose 5-phosphate + CO2 + NADH + H+ (R10221, EC 1.1.1.343). Catalysed by 6-phosphogluconate dehydrogenase: BWI95_20010.
Step 4: D-Ribulose 5-phosphate <=> D-Xylulose 5-phosphate. Reaction R01529 (BWI95_09575), as in step 4 of module M00007.
Step 5: From the product of step 3: D-Ribulose 5-phosphate <=> D-Ribose 5-phosphate. Reaction R01056 (BWI95_06190), as in step 5 of module M00007.
Step 6: D-Ribose 5-phosphate + D-Xylulose 5-phosphate <=> Sedoheptulose 7-phosphate + D-Glyceraldehyde 3-phosphate. Reaction R01641 (BWI95_06235, BWI95_19455, BWI95_19460, BWI95_21950), as in step 3 of module M00007.
Step 7: Sedoheptulose 7-phosphate + D-Glyceraldehyde 3-phosphate <=> D-Erythrose 4-phosphate + D-Fructose 6-phosphate. Reaction R08575 (BWI95_02175, BWI95_21945), as in step 2 of module M00007.
Step 8: D-Erythrose 4-phosphate + D-Xylulose 5-phosphate <=> D-Fructose 6-phosphate + D-Glyceraldehyde 3-phosphate. Reaction R01067 (BWI95_06235, BWI95_19455, BWI95_19460, BWI95_21950), as in step 1 of module M00007.
Step 9: D-Fructose 6-phosphate <=> alpha-D-Glucose 6-phosphate. Reaction R13199 (BWI95_04140), as in step 2 of module M00001.
Step 10: alpha-D-Glucose 6-phosphate <=> beta-D-Glucose 6-phosphate (R02739, EC 5.1.3.15, 5.3.1.9). Catalysed by glucose-6-phosphate 1-epimerase: BWI95_14965; glucose-6-phosphate isomerase: BWI95_04140.

Cobalamin biosynthesis, cobyrinate a,c-diamide => cobalamin (module M00122, partly present):
Step 1: Cob(II)yrinate a,c diamide <=> Adenosyl cobyrinate a,c diamide. 2 ATP + 2 Cob(II)yrinate a,c diamide + [Reduced NADPH---hemoprotein reductase] <=> 2 Triphosphate + 2 Adenosyl cobyrinate a,c diamide + [Oxidized NADPH---hemoprotein reductase] (R12184, EC 2.5.1.17). Catalysed by cob(I)alamin adenosyltransferase: BWI95_17435.
Step 2: Adenosyl cobyrinate a,c diamide <=> Adenosyl cobyrinate hexaamide. Reaction R05225. No gene is listed for this step.
Step 3: Adenosyl cobyrinate hexaamide <=> Adenosyl cobinamide. Reaction R07302. No gene is listed for this step.
Step 4: Adenosyl cobinamide <=> Adenosyl cobinamide phosphate. Adenosyl cobinamide + ATP <=> Adenosyl cobinamide phosphate + ADP (R05221, EC 2.7.1.156). Catalysed by adenosylcobinamide kinase / adenosylcobinamide-phosphate guanylyltransferase: BWI95_19910. Alternatively: Adenosyl cobinamide + GTP <=> Adenosyl cobinamide phosphate + GDP (R06558, EC 2.7.1.156). Catalysed by adenosylcobinamide kinase / adenosylcobinamide-phosphate guanylyltransferase: BWI95_19910.
Step 5: Adenosyl cobinamide phosphate <=> Adenosine-GDP-cobinamide. Adenosyl cobinamide phosphate + GTP <=> Adenosine-GDP-cobinamide + Diphosphate (R05222, EC 2.7.7.62). Catalysed by adenosylcobinamide kinase / adenosylcobinamide-phosphate guanylyltransferase: BWI95_19910.
Step 6: New starting compound: Dimethylbenzimidazole <=> N1-(5-Phospho-alpha-D-ribosyl)-5,6-dimethylbenzimidazole. Nicotinate D-ribonucleotide + Dimethylbenzimidazole <=> Nicotinate + N1-(5-Phospho-alpha-D-ribosyl)-5,6-dimethylbenzimidazole + H+ (R04148, EC 2.4.2.21). Catalysed by nicotinate-nucleotide--dimethylbenzimidazole phosphoribosyltransferase: BWI95_19900.
Step 7: N1-(5-Phospho-alpha-D-ribosyl)-5,6-dimethylbenzimidazole <=> alpha-Ribazole. N1-(5-Phospho-alpha-D-ribosyl)-5,6-dimethylbenzimidazole + H2O <=> alpha-Ribazole + Orthophosphate (R04594, EC 3.1.3.73). Catalysed by alpha-ribazole phosphatase: BWI95_12100.
Step 8: Adenosine-GDP-cobinamide + alpha-Ribazole <=> Cobamide coenzyme. Cobamide coenzyme + GMP <=> Adenosine-GDP-cobinamide + alpha-Ribazole (R05223, EC 2.7.8.26). Catalysed by adenosylcobinamide-GDP ribazoletransferase: BWI95_19905.

Formaldehyde assimilation, serine pathway (module M00346, partly present):
Step 1: Glycine <=> L-Serine. 5,10-Methylenetetrahydrofolate + Glycine + H2O <=> Tetrahydrofolate + L-Serine (R00945, EC 2.1.2.1). Catalysed by glycine hydroxymethyltransferase: BWI95_00435.
Step 2: L-Serine <=> Hydroxypyruvate. Reaction R00588. No gene is listed for this step.
Step 3: Hydroxypyruvate <=> D-Glycerate. D-Glycerate + NAD+ <=> Hydroxypyruvate + NADH + H+ (R01388, EC 1.1.1.29, 1.1.1.81). Catalysed by glycerate dehydrogenase: BWI95_10645; glyoxylate/hydroxypyruvate/2-ketogluconate reductase: BWI95_08715; glyoxylate/hydroxypyruvate reductase: BWI95_13970.
Step 4: D-Glycerate <=> 2-Phospho-D-glycerate. D-Glycerate + ATP <=> 2-Phospho-D-glycerate + ADP (R08572, EC 2.7.1.165). Catalysed by glycerate 2-kinase: BWI95_07070, BWI95_10175.
Step 5: 2-Phospho-D-glycerate <=> Phosphoenolpyruvate. Reaction R00658 (BWI95_10205), as in step 9 of module M00001.
Step 6: Phosphoenolpyruvate <=> Oxaloacetate. Reaction R00345 (BWI95_00920), as in step 3 of module M00173.
Step 7: Oxaloacetate <=> (S)-Malate. Reaction R00342 (BWI95_07520), as in step 10 of module M00009.
Step 8: (S)-Malate <=> L-Malyl-CoA. Reaction R01256. No gene is listed for this step.
Step 9: L-Malyl-CoA <=> Glyoxylate. Reaction R00473. No gene is listed for this step.
Step 10: Glyoxylate <=> Glycine. Reaction R00588. No gene is listed for this step.

Methylcitrate cycle (module M00982, partly present):
Step 1: Oxaloacetate + Propanoyl-CoA <=> 2-Methylcitrate. Reaction R00931. No gene is listed for this step.
Step 2: 2-Methylcitrate <=> 2-Methyl-trans-aconitate. Reaction R11263. No gene is listed for this step.
Step 3: 2-Methyl-trans-aconitate <=> (Z)-But-2-ene-1,2,3-tricarboxylate. Reaction R11264. No gene is listed for this step.
Step 4: (Z)-But-2-ene-1,2,3-tricarboxylate <=> (2S,3R)-3-Hydroxybutane-1,2,3-tricarboxylate. (2S,3R)-3-Hydroxybutane-1,2,3-tricarboxylate <=> (Z)-But-2-ene-1,2,3-tricarboxylate + H2O (R04425, EC 4.2.1.99). Catalysed by aconitate hydratase 2 / 2-methylisocitrate dehydratase: BWI95_01700.
Step 5: (2S,3R)-3-Hydroxybutane-1,2,3-tricarboxylate <=> Succinate. (2S,3R)-3-Hydroxybutane-1,2,3-tricarboxylate <=> Pyruvate + Succinate (R00409, EC 4.1.3.30). Catalysed by isocitrate/methylisocitrate lyase: BWI95_04240.
Step 6: Succinate <=> Fumarate. Reaction R02164 (BWI95_12390, sdhB, sdhC, BWI95_12385, BWI95_03445, BWI95_03450, BWI95_03455, BWI95_03460), as in step 8 of module M00009.
Step 7: Fumarate <=> (S)-Malate. Reaction R01082 (BWI95_15155, BWI95_15620, BWI95_18215, BWI95_15625), as in step 9 of module M00009.
Step 8: (S)-Malate <=> Oxaloacetate. Reaction R00342 (BWI95_07520), as in step 10 of module M00009. Alternatively: Reaction R00361 (BWI95_18180, BWI95_20795), as in step 10 of module M00009.

Cysteine biosynthesis, methionine => cysteine (module M00609, partly present):
Step 1: L-Methionine <=> S-Adenosyl-L-methionine. Reaction R00177 (BWI95_06265), as in step 1 of module M00034.
Step 2: S-Adenosyl-L-methionine <=> S-Adenosyl-L-homocysteine. Reaction R10404. No gene is listed for this step.
Step 3: S-Adenosyl-L-homocysteine <=> S-Ribosyl-L-homocysteine. S-Adenosyl-L-homocysteine + H2O <=> S-Ribosyl-L-homocysteine + Adenine (R00194, EC 3.2.2.9). Catalysed by adenosylhomocysteine nucleosidase: BWI95_01530.
Step 4: S-Ribosyl-L-homocysteine <=> L-Homocysteine. S-Ribosyl-L-homocysteine <=> (S)-4,5-Dihydroxypentane-2,3-dione + L-Homocysteine (R01291, EC 4.4.1.21). Catalysed by S-ribosylhomocysteine lyase: BWI95_05075.
Step 5: L-Homocysteine <=> L-Cystathionine. Reaction R10305. No gene is listed for this step.
Step 6: L-Cystathionine <=> L-Cysteine. Reaction R01001 (BWI95_05840), as in step 2 of module M00338.

GABA (gamma-Aminobutyrate) shunt (module M00027, partly present):
Step 1: L-Glutamate <=> 4-Aminobutanoate. Reaction R00261. No gene is listed for this step.
Step 2: 4-Aminobutanoate <=> Succinate semialdehyde. 4-Aminobutanoate + 2-Oxoglutarate <=> Succinate semialdehyde + L-Glutamate (R01648, EC 2.6.1.19). Catalysed by 4-aminobutyrate aminotransferase: BWI95_09275.
Step 3: Succinate semialdehyde <=> Succinate. Succinate semialdehyde + NAD+ + H2O <=> Succinate + NADH + H+ (R00713, EC 1.2.1.16, 1.2.1.24). Catalysed by succinate-semialdehyde dehydrogenase / glutarate-semialdehyde dehydrogenase: BWI95_02480, gabD (BWI95_07550); succinate-semialdehyde dehydrogenase: BWI95_15950. Alternatively: Succinate semialdehyde + NADP+ + H2O <=> Succinate + NADPH + H+ (R00714, EC 1.2.1.16, 1.2.1.79). Catalysed by succinate-semialdehyde dehydrogenase / glutarate-semialdehyde dehydrogenase: BWI95_02480, gabD; succinate-semialdehyde dehydrogenase: BWI95_15950.

C1-unit interconversion, prokaryotes (module M00140, partly present):
Step 1: Tetrahydrofolate <=> 5,10-Methylenetetrahydrofolate. Reaction R00945 (BWI95_00435), as in step 1 of module M00346.
Step 2: 5,10-Methylenetetrahydrofolate <=> 5,10-Methenyltetrahydrofolate. 5,10-Methylenetetrahydrofolate + NADP+ <=> 5,10-Methenyltetrahydrofolate + NADPH (R01220, EC 1.5.1.5). Catalysed by methylenetetrahydrofolate dehydrogenase (NADP+) / methenyltetrahydrofolate cyclohydrolase: BWI95_11600.
Step 3: 5,10-Methenyltetrahydrofolate <=> 10-Formyltetrahydrofolate. 5,10-Methenyltetrahydrofolate + H2O <=> 10-Formyltetrahydrofolate + H+ (R01655, EC 3.5.4.9). Catalysed by methylenetetrahydrofolate dehydrogenase (NADP+) / methenyltetrahydrofolate cyclohydrolase: BWI95_11600.
Step 4: 10-Formyltetrahydrofolate <=> Tetrahydrofolate. Reaction R00943. No gene is listed for this step.

Histidine degradation, histidine => N-formiminoglutamate => glutamate (module M00045, partly present):
Step 1: L-Histidine <=> Urocanate. L-Histidine <=> Urocanate + Ammonia (R01168, EC 4.3.1.3). Catalysed by histidine ammonia-lyase: BWI95_21645.
Step 2: Urocanate <=> 4-Imidazolone-5-propanoate. Reaction R02914. No gene is listed for this step.
Step 3: 4-Imidazolone-5-propanoate <=> N-Formimino-L-glutamate. 4-Imidazolone-5-propanoate + H2O <=> N-Formimino-L-glutamate (R02288, EC 3.5.2.7). Catalysed by imidazolonepropionase: BWI95_21665.
Step 4: N-Formimino-L-glutamate <=> N-Formyl-L-glutamate. Reaction R02286. No gene is listed for this step.
Step 5: N-Formyl-L-glutamate <=> L-Glutamate. Reaction R00525. No gene is listed for this step.
Alternative to steps 4-5: N-Formimino-L-glutamate <=> L-Glutamate. N-Formimino-L-glutamate + H2O <=> L-Glutamate + Formamide (R02285, EC 3.5.3.8). Catalysed by formiminoglutamase: BWI95_21660.

Isoleucine biosynthesis, pyruvate => 2-oxobutanoate (module M00535, partly present):
Step 1: Pyruvate <=> (R)-2-Methylmalate. Reaction R07399. No gene is listed for this step.
Step 2: (R)-2-Methylmalate <=> 2-Methylmaleate. (R)-2-Methylmalate <=> 2-Methylmaleate + H2O (R03896, EC 4.2.1.35). Catalysed by 3-isopropylmalate/(R)-2-methylmalate dehydratase large subunit: BWI95_01935; 3-isopropylmalate/(R)-2-methylmalate dehydratase small subunit: BWI95_01940.
Step 3: 2-Methylmaleate <=> D-erythro-3-Methylmalate. 2-Methylmaleate + H2O <=> D-erythro-3-Methylmalate (R03898, EC 4.2.1.35). Catalysed by 3-isopropylmalate/(R)-2-methylmalate dehydratase large subunit: BWI95_01935; 3-isopropylmalate/(R)-2-methylmalate dehydratase small subunit: BWI95_01940.
Step 4: D-erythro-3-Methylmalate <=> 2-Oxobutanoate. 2-Oxobutanoate + CO2 + NADH + H+ <=> D-erythro-3-Methylmalate + NAD+ (R00994, EC 1.1.1.85). Catalysed by 3-isopropylmalate dehydrogenase: BWI95_01930.

Guanine ribonucleotide degradation, GMP => Urate (module M00959, partly present):
Step 1: GMP <=> Guanosine. GMP + H2O <=> Guanosine + Orthophosphate (R01227, EC 3.1.3.5, 3.1.3.-). Catalysed by 5'-nucleotidase: BWI95_12225; 5'/3'-nucleotidase: BWI95_05515, BWI95_20540; 5'-nucleotidase / UDP-sugar diphosphatase: BWI95_03725, ushA; GMP/IMP 5'-nucleotidase: BWI95_09505.
Step 2: Guanosine <=> Guanine. Guanosine + Orthophosphate <=> Guanine + alpha-D-Ribose 1-phosphate (R02147, EC 2.4.2.1). Catalysed by purine-nucleoside phosphorylase: BWI95_02305; purine-nucleoside/S-methyl-5'-thioadenosine phosphorylase / adenosine deaminase: BWI95_04290; purine/pyrimidine-nucleoside phosphorylase: BWI95_10765.
Step 3: Guanine <=> Xanthine. Reaction R01676. No gene is listed for this step.
Step 4: Xanthine <=> Urate. Reaction R02103 (BWI95_10575, BWI95_10580, BWI95_10585), as in step 7 of module M00958.

Acylglycerol degradation (module M00098, partly present):
Step 1: Triacylglycerol <=> 1,2-Diacyl-sn-glycerol. Triacylglycerol + H2O <=> 1,2-Diacyl-sn-glycerol + Fatty acid (R02250, EC 3.1.1.3). Catalysed by triacylglycerol lipase: BWI95_13315.
Step 2: 1,2-Diacyl-sn-glycerol <=> 1-Acylglycerol. 1,2-Diacyl-sn-glycerol + H2O <=> 1-Acylglycerol + Fatty acid (R02687, EC 3.1.1.3). Catalysed by triacylglycerol lipase: BWI95_13315.
Step 3: 1-Acylglycerol <=> Glycerol. Reaction R01351. No gene is listed for this step.

Lipoic acid biosynthesis, plants and bacteria, octanoyl-ACP => dihydrolipoyl-E2/H (module M00881, partly present):
Step 1: Octanoyl-[acp] <=> [Lipoyl-carrier protein E2]-N6-octanoyl-L-lysine. Octanoyl-[acp] + Lipoyl-carrier protein E2 <=> [Lipoyl-carrier protein E2]-N6-octanoyl-L-lysine + Acyl-carrier protein (R12427, EC 2.3.1.181). Catalysed by lipoyl(octanoyl) transferase: BWI95_12060.
Step 2: [Lipoyl-carrier protein E2]-N6-octanoyl-L-lysine <=> Enzyme N6-(dihydrolipoyl)lysine. Reaction R12423. No gene is listed for this step.
